Vitamins and Cofactor Biosynthesis in an organism or community that the file does not name
Subsystem of SRR9275315.asm1 (Gibbons-Lab/2021_microbiome_course_data), a genome-scale metabolic model of an organism or community that the file does not name. It holds 5 reactions and 3 genes.
The model file names no subsystems; reactions are grouped by the subsystem or pathway that their identifiers have in BiGG, VMH, KEGG or MetaCyc, so a group may be only a fragment of its pathway.

reaction | equation | compartment | EC | gene rule | PMID
HMPK2: Hydroxymethylpyrimidine kinase (CTP) | 4-Amino-5-hydroxymethyl-2-methylpyrimidine + CTP → 4-Amino-2-methyl-5-phosphomethylpyrimidine + CDP + H+ | cytosol | - | k141_290_27 | -
HMPK3: Hydroxymethylpyrimidine kinase (UTP) | 4-Amino-5-hydroxymethyl-2-methylpyrimidine + UTP → 4-Amino-2-methyl-5-phosphomethylpyrimidine + H+ + UDP | cytosol | - | k141_290_27 | -
HMPK4: Hydroxymethylpyrimidine kinase (GTP) | 4-Amino-5-hydroxymethyl-2-methylpyrimidine + GTP → 4-Amino-2-methyl-5-phosphomethylpyrimidine + GDP + H+ | cytosol | - | k141_290_27 | -
MTHFR: 5,10-methylenetetrahydrofolate reductase (FADH2) | Flavin adenine dinucleotide reduced + H+ + 5,10-Methylenetetrahydrofolate → 5-Methyltetrahydrofolate + Flavin adenine dinucleotide oxidized | cytosol | 1.7.99.5 | k141_65_27 | -
PPNCL: Phosphopantothenate-cysteine ligase | D-4'-Phosphopantothenate + CTP + L-Cysteine → N-((R)-4-Phosphopantothenoyl)-L-cysteine + CDP + H+ + Phosphate | cytosol | 6.3.2.5 | k141_278_330 | -

Genes: k141_290_27, k141_65_27, k141_278_330